BPE_RA8 (Devlin-Moyer/macaw): fatty acid biosynthesis initiation I
Organism: an organism or community that the file does not name
3 reactions and 4 genes.

- acetyl-CoA + a [BCCP dimer]-N6-carboxybiotinyl-L-lysine -> malonyl-CoA + a [BCCP dimer]-N6-biotinyl-L-lysine in the system. acetyl/propionyl-coa carboxylase alpha chain;acetyl-CoA carboxylase;acetyl CoA carboxytransferase;acetyl-CoA carboxyltransferase;Biotin carboxylase;acetyl-CoA carboxytransferase, encoded by BP1910 or BP3591.
- Acyl carrier protein + malonyl-CoA -> CoA + Malonyl-acyl-carrierprotein- in the system. malonyl CoA-acyl carrier protein transacylase;malonyl-CoA-ACP transacylase;malonyl-CoA:ACP transacylase;[acyl-carrier protein] S-malonyltransferase;[acp] S-malonyltransferase;malonyl CoA-acyl carrier protein transacylase, mitochondrial;malonyl-CoA:[acyl-carrier protein] S-malonyltransferase;[acyl-carrier-protein] S-malonyltransferase (EC 2.3.1.86, 2.3.1.85, 2.3.1.39), encoded by BP2442.
- acetyl-CoA + Malonyl-acyl-carrierprotein- + H+ -> Acetoacetyl-ACP + CO2 + CoA in the system. acetoacyl-[acp] synthase;beta-ketoacyl-[acyl-carrier-protein] synthase;beta-ketoacyl-ACP synthase;beta-ketoacyl-[acp] synthase (EC 2.3.1.180), encoded by BP2443.

Genes: BP2442, BP1910, BP3591, BP2443